One subsystem of AGORA2 Streptococcus agalactiae LMG 15083, a genome-scale metabolic model of Streptococcus agalactiae LMG 15083, version 2.01: 131 reactions and 42 genes.

- 14-methyl-hexa-decanoyl-ACP + CoA ⇌ acyl carrier protein + fa12coa,Anteiso-C17:0 CoA Anteisoheptadecanoyl-CoA in the cytosol. 14-methyl-hexa-decanoyl-ACP[acyl-carrier-protein] transferase (EC 2.3.1.180), encoded by fabD or SAG0082_RS0103970. MetaNetX MNXR53361.
- 2-methylbutanoyl-CoA(4-) + acyl carrier protein ⇌ 2-methylbutanoyl-ACP,2-methylbutyryl-ACP + CoA in the cytosol. 2-methylbutanoyl-CoA[acyl-carrier-protein] transferase (EC 2.3.1.180), encoded by SAG0082_RS0103970 or fabD. MetaNetX MNXR53357.
- 12-methyl-tetra-decanoyl-ACP + CoA ⇌ acyl carrier protein + fa4coa,Anteiso-C15:0 CoA Anteisopentadecanoyl-CoA in the cytosol. 12-methyl-tetra-decanoyl-ACP[acyl-carrier-protein] transferase (EC 2.3.1.180), encoded by SAG0082_RS0103970 or fabD. MetaNetX MNXR53360.
- acyl carrier protein + isobutyryl-CoA(4-) ⇌ 2-methylpropionyl-ACP,isobutyryl-ACP + CoA in the cytosol. 2-methylpropionyl-CoA[acyl-carrier-protein] transferase (EC 2.3.1.180), encoded by SAG0082_RS0103970 or fabD. MetaNetX MNXR53359.
- 14-methyl-pentadecanoyl-ACP + CoA ⇌ acyl carrier protein + fa6coa,Iso-C16:0 CoA Isohexadecanoyl-CoA in the cytosol. 14-methyl-pentadecanoyl-ACP[acyl-carrier-protein] transferase (EC 2.3.1.180), encoded by fabD or SAG0082_RS0103970. MetaNetX MNXR53365.
- 15-methyl-hexa-decanoyl-ACP + CoA ⇌ acyl carrier protein + fa11coa, Iso-C17:0 CoA Isoheptadecanoyl-CoA in the cytosol. 15-methyl-hexa-decanoyl-ACP[acyl-carrier-protein] transferase (EC 2.3.1.180), encoded by fabD or SAG0082_RS0103970. MetaNetX MNXR53363.
- 13-methyl-tetra-decanoyl-ACP + CoA ⇌ acyl carrier protein + fa3coa,Iso-C15:0 CoA Isopentadecanoyl-CoA in the cytosol. 13-methyl-tetra-decanoyl-ACP[acyl-carrier-protein] transferase (EC 2.3.1.180), encoded by fabD or SAG0082_RS0103970. MetaNetX MNXR53362.
- 12-methyl-tridecanoyl-ACP + CoA ⇌ acyl carrier protein + fa1coa,Iso-C14:0 CoA Isotetradecanoyl-CoA in the cytosol. 12-methyl-tridecanoyl-ACP[acyl-carrier-protein] transferase (EC 2.3.1.180), encoded by fabD or SAG0082_RS0103970. MetaNetX MNXR53364.
- acyl carrier protein + Isovaleryl-CoA ⇌ 3-methylbutanoyl-ACP,isovaleryl-ACP + CoA in the cytosol. 3-methylbutanoyl-CoA[acyl-carrier-protein] transferase (EC 2.3.1.180), encoded by SAG0082_RS0103970 or fabD. MetaNetX MNXR53358.
- CoA + Palmitoyl-ACP (n-C16:0ACP) ⇌ acyl carrier protein + Palmitoyl-CoA (n-C16:0CoA) in the cytosol. hexadecanoyl-ACP[acyl-carrier-protein] transferase (EC 2.3.1.180), encoded by fabD or SAG0082_RS0103970. MetaNetX MNXR78083.
- CoA + Octadecanoyl-ACP (n-C18:0ACP) ⇌ acyl carrier protein + Stearoyl-CoA (n-C18:0CoA) in the cytosol. stearyl-ACP[acyl-carrier-protein] transferase (EC 2.3.1.180), encoded by SAG0082_RS0103970 or fabD. MetaNetX MNXR53368.
- CoA + Myristoyl-ACP (n-C14:0ACP) ⇌ acyl carrier protein + Tetradecanoyl-CoA (n-C14:0CoA) in the cytosol. tetradecanoyl-ACP[acyl-carrier-protein] transferase (EC 2.3.1.180), encoded by fabD or SAG0082_RS0103970. MetaNetX MNXR53366.
- 1-tetradecanoyl-sn-glycerol 3-phosphate + Tetradecanoyl-CoA (n-C14:0CoA) → CoA + 1,2-ditetradecanoyl-sn-glycerol 3-phosphate in the cytosol. myristoyl-1-acylglycerol-3-phosphate O-acyltransferase (EC 2.3.1.51), encoded by SAG0082_RS0104815. MetaNetX MNXR94333.
- CTP + H+ + 1,2-ditetradecanoyl-sn-glycerol 3-phosphate → CDP-1,2-ditetradecanoylglycerol + Diphosphate in the cytosol. CDP-diacylglycerol synthetase (n-C14:0) (EC 2.7.7.41), encoded by SAG0082_RS0108590 or WP_000664683.1. MetaNetX MNXR82152.
- CDP-1,2-ditetradecanoylglycerol + Glycerol 3-phosphate → CMP + H+ + Phosphatidylglycerophosphate (ditetradecanoyl, n-C14:0) in the cytosol. Phosphatidylglycerol synthase (n-C14:0) (EC 2.7.8.5), encoded by WP_000239224.1 or SAG0082_RS0100900 or SAG0082_RS0109395. MetaNetX MNXR69693.
- H2O + Phosphatidylglycerophosphate (ditetradecanoyl, n-C14:0) → Phosphatidylglycerol (ditetradecanoyl, n-C14:0) + phosphate in the cytosol. phosphatidylglycerol phosphate phosphatase (n-C14:0) (EC 3.1.3.27), encoded by SAG0082_RS0107830. MetaNetX MNXR94243.
- 2 Phosphatidylglycerol (ditetradecanoyl, n-C14:0) ⇌ cardiolipin (tetratetradecanoyl, n-C14:0) + Glycerol in the cytosol. myristoyl-cardiolipin synthase (EC 2.7.8.-), encoded by SAG0082_RS0106720. MetaNetX MNXR94338.
- 2 Phosphatidylglycerol (dihexadecanoyl, n-C16:0) ⇌ cardiolipin (tetrahexadecanoyl, n-C16:0) + Glycerol in the cytosol. palmitoyl-cardiolipin synthase (EC 2.7.8.-), encoded by SAG0082_RS0106720. MetaNetX MNXR80553.
- 2 Phosphatidylglycerol (dioctadecanoyl, n-C18:0) ⇌ cardiolipin (tetraoctadecanoyl, n-C18:0) + Glycerol in the cytosol. stearoyl-cardiolipin synthase (EC 2.7.8.-), encoded by SAG0082_RS0106720. MetaNetX MNXR80555.
- 2 Phosphatidylglycerol (12-methyl-tetradecanoyl, anteiso-C15) ⇌ cardiolipin (12-methyl-tetradecanoyl, anteiso-C15) + Glycerol in the cytosol. anteisopentadecanoyl-cardiolipin synthase (EC 2.7.8.-), encoded by SAG0082_RS0106720. MetaNetX MNXR80560.
- 2 Phosphatidylglycerol (14-methyl-hexadecanoyl, anteiso-C17) ⇌ cardiolipin (14-methyl-hexadecanoyl, anteiso-C17) + Glycerol in the cytosol. anteisoheptadecanoyl-cardiolipin synthase (EC 2.7.8.-), encoded by SAG0082_RS0106720. MetaNetX MNXR80557.
- 2 Phosphatidylglycerol (12-methyltridecanoyl, iso-C14) ⇌ cardiolipin (12-methyl-tridecanoyl, iso-C14) + Glycerol in the cytosol. isotetradecanoyl-cardiolipin synthase (EC 2.7.8.-), encoded by SAG0082_RS0106720. MetaNetX MNXR80558.
- 2 Phosphatidylglycerol (13-methyltetradecanoyl, iso-C15) ⇌ cardiolipin (13-methyl-tetradecanoyl, iso-C15) + Glycerol in the cytosol. isopentadecanoyl-cardiolipin synthase (EC 2.7.8.-), encoded by SAG0082_RS0106720. MetaNetX MNXR80559.
- 2 Phosphatidylglycerol (14-methylpentadecanoyl, iso-C16) ⇌ cardiolipin (14-methyl-pentadecanoyl, iso-C16) + Glycerol in the cytosol. isohexadecanoyl-cardiolipin synthase (EC 2.7.8.-), encoded by SAG0082_RS0106720. MetaNetX MNXR80561.
- 2 Phosphatidylglycerol (15-methyl-hexadecanoyl, iso-C17) ⇌ cardiolipin (15-methyl-hexadecanoyl, iso-C17) + Glycerol in the cytosol. isoheptadecanoyl-cardiolipin synthase (EC 2.7.8.-), encoded by SAG0082_RS0106720. MetaNetX MNXR80556.
- Glycerol + NAD+ → glycerone + H+ + NADH in the cytosol. Glycerol dehydrogenase (EC 1.1.1.6), encoded by (SAG0082_RS0105725 or QOR44_RS09470 or SAG0082_RS0102510 or QOR44_RS01865) or (QOR44_RS09470 or SAG0082_RS0105725 or QOR44_RS01865 or SAG0082_RS0102510). MetaNetX MNXR69172.
- ATP + Glycerol → ADP + Glycerol 3-phosphate + H+ in the cytosol. Glycerol Kinase (EC 2.7.1.30), encoded by glpK or SAG0082_RS0102800. Rhea 21647; KEGG R00847; MetaNetX MNXR100348.
- Dodecanoyl-ACP (n-C12:0ACP) + Glycerol 3-phosphate → 1-acyl-sn-glycerol 3-phosphate(2-) + acyl carrier protein in the cytosol. glycerol-3-phosphate acyltransferase (C12:0) (EC 2.3.1.15), encoded by WP_001021317.1 or (SAG0082_RS0104425 and SAG0082_RS0103105). MetaNetX MNXR55513.
- 1-acyl-sn-glycerol 3-phosphate(2-) + Dodecanoyl-ACP (n-C12:0ACP) → acyl carrier protein + 1,2-didodecanoyl-sn-glycerol 3-phosphate in the cytosol. 1-tetradecanoyl-sn-glycerol 3-phosphate O-acyltransferase (n-C12:0) (EC 2.3.1.51), encoded by SAG0082_RS0104815. MetaNetX MNXR68311.
- CTP + H+ + 1,2-didodecanoyl-sn-glycerol 3-phosphate → CDP-1,2-didodecanoylglycerol + Diphosphate in the cytosol. CDP-diacylglycerol synthetase (n-C12:0) (EC 2.7.7.41), encoded by WP_000664683.1 or SAG0082_RS0108590. MetaNetX MNXR68647.
- CDP-1,2-didodecanoylglycerol + Glycerol 3-phosphate → CMP + H+ + Phosphatidylglycerophosphate (didodecanoyl, n-C12:0) in the cytosol. Phosphatidylglycerol synthase (n-C12:0) (EC 2.7.8.5), encoded by WP_000239224.1 or SAG0082_RS0100900 or SAG0082_RS0109395. MetaNetX MNXR69692.
- H2O + Phosphatidylglycerophosphate (didodecanoyl, n-C12:0) → Phosphatidylglycerol (didodecanoyl, n-C12:0) + phosphate in the cytosol. phosphatidylglycerol phosphate phosphatase (n-C14:0) (EC 3.1.3.27), encoded by SAG0082_RS0107830. MetaNetX MNXR69680.
- Glycerol 3-phosphate + Myristoyl-ACP (n-C14:0ACP) → 1-tetradecanoyl-sn-glycerol 3-phosphate + acyl carrier protein in the cytosol. glycerol-3-phosphate acyltransferase (C14:0) (EC 2.3.1.15), encoded by WP_001021317.1 or (SAG0082_RS0104425 and SAG0082_RS0103105). MetaNetX MNXR69065.
- 1-tetradecanoyl-sn-glycerol 3-phosphate + Myristoyl-ACP (n-C14:0ACP) → acyl carrier protein + 1,2-ditetradecanoyl-sn-glycerol 3-phosphate in the cytosol. 1-tetradecanoyl-sn-glycerol 3-phosphate O-acyltransferase (n-C14:0) (EC 2.3.1.51), encoded by SAG0082_RS0104815. MetaNetX MNXR81582.
- Glycerol 3-phosphate + cis-tetradec-7-enoyl-[acyl-carrier protein] (n-C14:1) → 1-tetradec-7-enoyl-sn-glycerol 3-phosphate + acyl carrier protein in the cytosol. glycerol-3-phosphate acyltransferase (C14:1) (EC 2.3.1.15), encoded by WP_001021317.1 or (SAG0082_RS0103105 and SAG0082_RS0104425). MetaNetX MNXR69066.
- 1-tetradec-7-enoyl-sn-glycerol 3-phosphate + cis-tetradec-7-enoyl-[acyl-carrier protein] (n-C14:1) → acyl carrier protein + 1,2-ditetradec-7-enoyl-sn-glycerol 3-phosphate in the cytosol. 1-tetradec-7-enoyl-sn-glycerol 3-phosphate O-acyltransferase (n-C14:1) (EC 2.3.1.51), encoded by SAG0082_RS0104815. MetaNetX MNXR68313.
- CTP + H+ + 1,2-ditetradec-7-enoyl-sn-glycerol 3-phosphate → CDP-1,2-ditetradec-7-enoylglycerol + Diphosphate in the cytosol. CDP-diacylglycerol synthetase (n-C14:1) (EC 2.7.7.41), encoded by SAG0082_RS0108590 or WP_000664683.1. MetaNetX MNXR68649.
- CDP-1,2-ditetradec-7-enoylglycerol + Glycerol 3-phosphate → CMP + H+ + Phosphatidylglycerophosphate (ditetradec-7-enoyl, n-C14:1) in the cytosol. Phosphatidylglycerol synthase (n-C14:1) (EC 2.7.8.5), encoded by SAG0082_RS0100900 or WP_000239224.1 or SAG0082_RS0109395. MetaNetX MNXR69694.
- H2O + Phosphatidylglycerophosphate (ditetradec-7-enoyl, n-C14:1) → Phosphatidylglycerol (ditetradec-7-enoyl, n-C14:1) + phosphate in the cytosol. phosphatidylglycerol phosphate phosphatase (n-C14:1) (EC 3.1.3.27), encoded by SAG0082_RS0107830. MetaNetX MNXR94244.
- Glycerol 3-phosphate + Palmitoyl-ACP (n-C16:0ACP) → 1-hexadecanoyl-sn-glycerol 3-phosphate + acyl carrier protein in the cytosol. glycerol-3-phosphate acyltransferase (C16:0) (EC 2.3.1.15), encoded by WP_001021317.1 or (SAG0082_RS0104425 and SAG0082_RS0103105). MetaNetX MNXR69067.
- 1-hexadecanoyl-sn-glycerol 3-phosphate + Palmitoyl-CoA (n-C16:0CoA) → CoA + 1,2-dihexadecanoyl-sn-glycerol 3-phosphate in the cytosol. palmitoyl-1-acylglycerol-3-phosphate O-acyltransferase (EC 2.3.1.51), encoded by SAG0082_RS0104815. MetaNetX MNXR94332.
- CTP + H+ + 1,2-dihexadecanoyl-sn-glycerol 3-phosphate → CDP-1,2-dihexadecanoylglycerol + Diphosphate in the cytosol. CDP-diacylglycerol synthetase (n-C16:0) (EC 2.7.7.41), encoded by WP_000664683.1 or SAG0082_RS0108590. MetaNetX MNXR82153.
- CDP-1,2-dihexadecanoylglycerol + Glycerol 3-phosphate → CMP + H+ + Phosphatidylglycerophosphate (dihexadecanoyl, n-C16:0) in the cytosol. Phosphatidylglycerol synthase (n-C16:0) (EC 2.7.8.5), encoded by SAG0082_RS0109395 or SAG0082_RS0100900 or WP_000239224.1. MetaNetX MNXR69695.
- H2O + Phosphatidylglycerophosphate (dihexadecanoyl, n-C16:0) → Phosphatidylglycerol (dihexadecanoyl, n-C16:0) + phosphate in the cytosol. phosphatidylglycerol phosphate phosphatase (n-C16:0) (EC 3.1.3.27), encoded by SAG0082_RS0107830. MetaNetX MNXR69683.
- 1-hexadecanoyl-sn-glycerol 3-phosphate + Palmitoyl-ACP (n-C16:0ACP) → acyl carrier protein + 1,2-dihexadecanoyl-sn-glycerol 3-phosphate in the cytosol. 1-hexadecanoyl-sn-glycerol 3-phosphate O-acyltransferase (n-C16:0) (EC 2.3.1.51), encoded by SAG0082_RS0104815. MetaNetX MNXR81583.
- Glycerol 3-phosphate + cis-hexadec-9-enoyl-[acyl-carrier protein] (n-C16:1) → 1-hexadec-9-enoyl-sn-glycerol 3-phosphate + acyl carrier protein in the cytosol. glycerol-3-phosphate acyltransferase (C16:1) (EC 2.3.1.15), encoded by WP_001021317.1 or (SAG0082_RS0104425 and SAG0082_RS0103105). MetaNetX MNXR82925.
- 1-hexadec-9-enoyl-sn-glycerol 3-phosphate + cis-hexadec-9-enoyl-[acyl-carrier protein] (n-C16:1) → acyl carrier protein + 1,2-dihexadec-9-enoyl-sn-glycerol 3-phosphate in the cytosol. 1-hexadec-7-enoyl-sn-glycerol 3-phosphate O-acyltransferase (n-C16:1) (EC 2.3.1.51), encoded by SAG0082_RS0104815. MetaNetX MNXR81585.
- CTP + H+ + 1,2-dihexadec-9-enoyl-sn-glycerol 3-phosphate → CDP-1,2-dihexadec-9-enoylglycerol + Diphosphate in the cytosol. CDP-diacylglycerol synthetase (n-C16:1) (EC 2.7.7.41), encoded by WP_000664683.1 or SAG0082_RS0108590. MetaNetX MNXR68652.
- CDP-1,2-dihexadec-9-enoylglycerol + Glycerol 3-phosphate → CMP + H+ + Phosphatidylglycerophosphate (dihexadec-9-enoyl, n-C16:1) in the cytosol. Phosphatidylglycerol synthase (n-C16:1) (EC 2.7.8.5), encoded by SAG0082_RS0109395 or SAG0082_RS0100900 or WP_000239224.1. MetaNetX MNXR69697.
- H2O + Phosphatidylglycerophosphate (dihexadec-9-enoyl, n-C16:1) → Phosphatidylglycerol (dihexadec-9-enoyl, n-C16:1) + phosphate in the cytosol. phosphatidylglycerol phosphate phosphatase (n-C16:1) (EC 3.1.3.27), encoded by SAG0082_RS0107830. MetaNetX MNXR69685.
- Glycerol 3-phosphate + Octadecanoyl-ACP (n-C18:0ACP) → 1-octadecanoyl-sn-glycerol 3-phosphate + acyl carrier protein in the cytosol. glycerol-3-phosphate acyltransferase (C18:0) (EC 2.3.1.15), encoded by WP_001021317.1 or (SAG0082_RS0104425 and SAG0082_RS0103105). MetaNetX MNXR82926.
- 1-octadecanoyl-sn-glycerol 3-phosphate + Stearoyl-CoA (n-C18:0CoA) → CoA + 1,2-dioctadecanoyl-sn-glycerol 3-phosphate in the cytosol. stearoyl-1-acylglycerol-3-phosphate O-acyltransferase (EC 2.3.1.51), encoded by SAG0082_RS0104815. MetaNetX MNXR94334.
- CTP + H+ + 1,2-dioctadecanoyl-sn-glycerol 3-phosphate → CDP-1,2-dioctadecanoylglycerol + Diphosphate in the cytosol. CDP-diacylglycerol synthetase (n-C18:0) (EC 2.7.7.41), encoded by WP_000664683.1 or SAG0082_RS0108590. MetaNetX MNXR82154.
- CDP-1,2-dioctadecanoylglycerol + Glycerol 3-phosphate → CMP + H+ + Phosphatidylglycerophosphate (dioctadecanoyl, n-C18:0) in the cytosol. Phosphatidylglycerol synthase (n-C18:0) (EC 2.7.8.5), encoded by WP_000239224.1 or SAG0082_RS0100900 or SAG0082_RS0109395. MetaNetX MNXR69698.
- H2O + Phosphatidylglycerophosphate (dioctadecanoyl, n-C18:0) → Phosphatidylglycerol (dioctadecanoyl, n-C18:0) + phosphate in the cytosol. phosphatidylglycerol phosphate phosphatase (n-C18:0) (EC 3.1.3.27), encoded by SAG0082_RS0107830. MetaNetX MNXR69686.
- CDP-1,2-dioctadecanoylglycerol + L-serine → CMP + H+ + phosphatidylserine (dioctadecanoyl, n-C18:0) in the cytosol. Phosphatidylserine syntase (n-C18:0) (EC 2.7.8.8), no gene assigned. MetaNetX MNXR69817.
- H+ + phosphatidylserine (dioctadecanoyl, n-C18:0) → CO2 + phosphatidylethanolamine (dioctadecanoyl, n-C18:0) in the cytosol. Phosphatidylserine decarboxylase (n-C18:0) (EC 4.1.1.65), no gene assigned. MetaNetX MNXR69806.
- H2O + 1,2-dioctadecanoyl-sn-glycerol 3-phosphate → 1,2-Diacyl-sn-glycerol (dioctadecanoyl, n-C18:0) + phosphate in the cytosol. Phosphatidate phosphatase (n-C18:0) (EC 3.1.3.4), no gene assigned. MetaNetX MNXR94236.
- 1,2-Diacyl-sn-glycerol (dioctadecanoyl, n-C18:0) + ATP → ADP + H+ + 1,2-dioctadecanoyl-sn-glycerol 3-phosphate in the cytosol. diacylglycerol kinase (n-C18:0) (EC 2.7.1.107), encoded by WP_000833762.1 or WP_000744293.1 or WP_000177414.1 or SAG0082_RS0101080. MetaNetX MNXR94183.
- 1-octadecanoyl-sn-glycerol 3-phosphate + Octadecanoyl-ACP (n-C18:0ACP) → acyl carrier protein + 1,2-dioctadecanoyl-sn-glycerol 3-phosphate in the cytosol. 1-octadecanoyl-sn-glycerol 3-phosphate O-acyltransferase (n-C18:0) (EC 2.3.1.51), encoded by SAG0082_RS0104815. MetaNetX MNXR81586.
- Glycerol 3-phosphate + cis-octadec-11-enoyl-[acyl-carrier protein] (n-C18:1) → 1-octadec-11-enoyl-sn-glycerol 3-phosphate + acyl carrier protein in the cytosol. glycerol-3-phosphate acyltransferase (C18:1) (EC 2.3.1.15), encoded by WP_001021317.1 or (SAG0082_RS0104425 and SAG0082_RS0103105). MetaNetX MNXR82928.
- 1-octadec-11-enoyl-sn-glycerol 3-phosphate + cis-octadec-11-enoyl-[acyl-carrier protein] (n-C18:1) → acyl carrier protein + 1,2-dioctadec-11-enoyl-sn-glycerol 3-phosphate in the cytosol. 1-octadec-7-enoyl-sn-glycerol 3-phosphate O-acyltransferase (n-C18:1) (EC 2.3.1.51), encoded by SAG0082_RS0104815. MetaNetX MNXR81588.
- CTP + H+ + 1,2-dioctadec-11-enoyl-sn-glycerol 3-phosphate → CDP-1,2-dioctadec-11-enoylglycerol + Diphosphate in the cytosol. CDP-diacylglycerol synthetase (n-C18:1) (EC 2.7.7.41), encoded by WP_000664683.1 or SAG0082_RS0108590. MetaNetX MNXR68654.
- CDP-1,2-dioctadec-11-enoylglycerol + Glycerol 3-phosphate → CMP + H+ + Phosphatidylglycerophosphate (dioctadec-11-enoyl, n-C18:1) in the cytosol. Phosphatidylglycerol synthase (n-C18:1) (EC 2.7.8.5), encoded by SAG0082_RS0109395 or SAG0082_RS0100900 or WP_000239224.1. MetaNetX MNXR69699.
- H2O + Phosphatidylglycerophosphate (dioctadec-11-enoyl, n-C18:1) → Phosphatidylglycerol (dioctadec-11-enoyl, n-C18:1) + phosphate in the cytosol. phosphatidylglycerol phosphate phosphatase (n-C18:1) (EC 3.1.3.27), encoded by SAG0082_RS0107830. MetaNetX MNXR69687.
- fa4coa,Anteiso-C15:0 CoA Anteisopentadecanoyl-CoA + Glycerol 3-phosphate + H+ → 1-anteisopentadecanoyl-sn-glycerol 3-phosphate (12-methyl-tetradecanoyl, anteiso-C15) + CoA in the cytosol. anteisopentadecanoyl-glycerol-3-phosphate O-acyltransferase (EC 2.3.1.15), encoded by WP_001021317.1 or (SAG0082_RS0104425 and SAG0082_RS0103105). MetaNetX MNXR28666.
- 1-anteisopentadecanoyl-sn-glycerol 3-phosphate (12-methyl-tetradecanoyl, anteiso-C15) + fa4coa,Anteiso-C15:0 CoA Anteisopentadecanoyl-CoA → CoA + H+ + 1,2-dianteisopentadecanoyl-sn-glycerol 3-phosphate (12-methyl-tetradecanoyl, anteiso-C15) in the cytosol. anteisopentadecanoyl-1-acylglycerol-3-phosphate O-acyltransferase (EC 2.3.1.51), encoded by SAG0082_RS0104815. MetaNetX MNXR28675.
- CTP + H+ + 1,2-dianteisopentadecanoyl-sn-glycerol 3-phosphate (12-methyl-tetradecanoyl, anteiso-C15) → CDP-1,2-dianteisopentadecanoylglycerol (12-methyl-tetradecanoyl, anteiso-C15) + Diphosphate in the cytosol. anteisopentadecanoyl-phosphatidate cytidylyltransferase (EC 2.7.7.41), encoded by SAG0082_RS0108590 or WP_000664683.1. MetaNetX MNXR80505.
- CDP-1,2-dianteisopentadecanoylglycerol (12-methyl-tetradecanoyl, anteiso-C15) + Glycerol 3-phosphate → CMP + H+ + Phosphatidylglycerophosphate (12-methyl-tetradecanoyl, anteiso-C15) in the cytosol. anteisopentadecanoyl-CDPdiacylglycerolsn-glycerol-3-phosphate 3-phosphatidyltransferase (EC 2.7.8.5), encoded by SAG0082_RS0109395 or WP_000239224.1 or SAG0082_RS0100900. MetaNetX MNXR28720.
- H2O + Phosphatidylglycerophosphate (12-methyl-tetradecanoyl, anteiso-C15) → Phosphatidylglycerol (12-methyl-tetradecanoyl, anteiso-C15) + phosphate in the cytosol. anteisopentadecanoyl-Phosphatidylglycerophosphate phosphohydrolase (EC 3.1.3.27), encoded by SAG0082_RS0107830. MetaNetX MNXR28726.
- fa12coa,Anteiso-C17:0 CoA Anteisoheptadecanoyl-CoA + Glycerol 3-phosphate → 1-anteisoheptadecanoyl-sn-glycerol 3-phosphate (14-methyl-hexadecanoyl, anteiso-C17) + CoA in the cytosol. anteisoheptadecanoyl-glycerol-3-phosphate O-acyltransferase (EC 2.3.1.15), encoded by WP_001021317.1 or (SAG0082_RS0103105 and SAG0082_RS0104425). MetaNetX MNXR28663.
- 1-anteisoheptadecanoyl-sn-glycerol 3-phosphate (14-methyl-hexadecanoyl, anteiso-C17) + fa12coa,Anteiso-C17:0 CoA Anteisoheptadecanoyl-CoA → CoA + 1,2-dianteisoheptadecanoyl-sn-glycerol 3-phosphate (14-methyl-hexadecanoyl, anteiso-C17) in the cytosol. anteisoheptadecanoyl-1-acylglycerol-3-phosphate O-acyltransferase (EC 2.3.1.51), encoded by SAG0082_RS0104815. MetaNetX MNXR28671.
- CTP + H+ + 1,2-dianteisoheptadecanoyl-sn-glycerol 3-phosphate (14-methyl-hexadecanoyl, anteiso-C17) → CDP-1,2-dianteisoheptadecanoylglycerol (14-methyl-hexadecanoyl, anteiso-C17) + Diphosphate in the cytosol. anteisoheptadecanoyl-phosphatidate cytidylyltransferase (EC 2.7.7.41), encoded by SAG0082_RS0108590 or WP_000664683.1. MetaNetX MNXR80502.
- CDP-1,2-dianteisoheptadecanoylglycerol (14-methyl-hexadecanoyl, anteiso-C17) + Glycerol 3-phosphate → CMP + H+ + Phosphatidylglycerophosphate (14-methyl-hexadecanoyl, anteiso-C17) in the cytosol. anteisoheptadecanoyl-CDPdiacylglycerolsn-glycerol-3-phosphate 3-phosphatidyltransferase (EC 2.7.8.5), encoded by SAG0082_RS0109395 or SAG0082_RS0100900 or WP_000239224.1. MetaNetX MNXR28717.
- H2O + Phosphatidylglycerophosphate (14-methyl-hexadecanoyl, anteiso-C17) → Phosphatidylglycerol (14-methyl-hexadecanoyl, anteiso-C17) + phosphate in the cytosol. anteisoheptadecanoyl-Phosphatidylglycerophosphate phosphohydrolase (EC 3.1.3.27), encoded by SAG0082_RS0107830. MetaNetX MNXR28723.
- CDP-1,2-dianteisoheptadecanoylglycerol (14-methyl-hexadecanoyl, anteiso-C17) + L-serine → CMP + H+ + Phosphatidylserine (14-methyl-hexadecanoyl, anteiso-C17) in the cytosol. anteisoheptadecanoyl-CDPdiacylglycerol-serine O-phosphatidyltransferase (EC 2.7.8.8), no gene assigned. MetaNetX MNXR28684.
- H+ + Phosphatidylserine (14-methyl-hexadecanoyl, anteiso-C17) → CO2 + Phosphatidylethanolamine (14-methyl-hexadecanoyl, anteiso-C17) in the cytosol. anteisoheptadecanoyl-phosphatidylserine decarboxylase (EC 4.1.1.65), no gene assigned. MetaNetX MNXR28690.
- H2O + 1,2-dianteisoheptadecanoyl-sn-glycerol 3-phosphate (14-methyl-hexadecanoyl, anteiso-C17) → 1,2-Dianteisoheptadecanoyl-sn-glycerol + phosphate in the cytosol. anteisoheptadecanoyl-phosphatidic acid phosphatase (EC 3.1.3.4), no gene assigned. MetaNetX MNXR28696.
- 1,2-Dianteisoheptadecanoyl-sn-glycerol + UDPglucose ⇌ H+ + Monoglucosyl-1,2 dianteisoheptadecanoylglycerol + UDP in the cytosol. anteisoheptadecanoyl-UDP-glucosyltransferase (monoglucosyl), no gene assigned. MetaNetX MNXR80529.
- Monoglucosyl-1,2 dianteisoheptadecanoylglycerol + UDPglucose ⇌ Diglucosyl-1,2 dianteisoheptadecanoylglycerol + H+ + UDP in the cytosol. anteisoheptadecanoyl-UDP-glucosyltransferase (diglucosyl), no gene assigned. MetaNetX MNXR80520.
- 1,2-Dianteisoheptadecanoyl-sn-glycerol + ATP → ADP + H+ + 1,2-dianteisoheptadecanoyl-sn-glycerol 3-phosphate (14-methyl-hexadecanoyl, anteiso-C17) in the cytosol. anteisoheptadecanoyl-Diacylglycerol kinase (EC 2.7.1.107), encoded by WP_000744293.1 or WP_000177414.1 or WP_000833762.1 or SAG0082_RS0101080. MetaNetX MNXR28711.
- Glycerol 3-phosphate + H+ + fa1coa,Iso-C14:0 CoA Isotetradecanoyl-CoA → 1-isotetradecanoyl-sn-glycerol 3-phosphate (12-methyl-tridecanoyl, iso-C14) + CoA in the cytosol. isotetradecanoyl-glycerol-3-phosphate O-acyltransferase (EC 2.3.1.15), encoded by WP_001021317.1 or (SAG0082_RS0103105 and SAG0082_RS0104425). MetaNetX MNXR28664.
- 1-isotetradecanoyl-sn-glycerol 3-phosphate (12-methyl-tridecanoyl, iso-C14) + fa1coa,Iso-C14:0 CoA Isotetradecanoyl-CoA → CoA + H+ + 1,2-diisotetradecanoyl-sn-glycerol 3-phosphate (12-methyl-tridecanoyl, iso-C14) in the cytosol. isotetradecanoyl-1-acylglycerol-3-phosphate O-acyltransferase (EC 2.3.1.51), encoded by SAG0082_RS0104815. MetaNetX MNXR28673.
- CTP + H+ + 1,2-diisotetradecanoyl-sn-glycerol 3-phosphate (12-methyl-tridecanoyl, iso-C14) → CDP-1,2-diisotetradecanoylglycerol (12-methyl-tridecanoyl, iso-C14) + Diphosphate in the cytosol. isotetradecanoyl-phosphatidate cytidylyltransferase (EC 2.7.7.41), encoded by SAG0082_RS0108590 or WP_000664683.1. MetaNetX MNXR80503.
- CDP-1,2-diisotetradecanoylglycerol (12-methyl-tridecanoyl, iso-C14) + Glycerol 3-phosphate → CMP + H+ + Phosphatidylglycerophosphate (12-methyltridecanoyl, iso-C14) in the cytosol. isotetradecanoyl-CDPdiacylglycerolsn-glycerol-3-phosphate 3-phosphatidyltransferase (EC 2.7.8.5), encoded by SAG0082_RS0109395 or SAG0082_RS0100900 or WP_000239224.1. MetaNetX MNXR28718.
- H2O + Phosphatidylglycerophosphate (12-methyltridecanoyl, iso-C14) → Phosphatidylglycerol (12-methyltridecanoyl, iso-C14) + phosphate in the cytosol. isotetradecanoyl-Phosphatidylglycerophosphate phosphohydrolase (EC 3.1.3.27), encoded by SAG0082_RS0107830. MetaNetX MNXR28724.
- Glycerol 3-phosphate + H+ + fa3coa,Iso-C15:0 CoA Isopentadecanoyl-CoA → 1-isopentadecanoyl-sn-glycerol 3-phosphate (13-methyl-tetradecanoyl, iso-C15) + CoA in the cytosol. isopentadecanoyl-glycerol-3-phosphate O-acyltransferase (EC 2.3.1.15), encoded by WP_001021317.1 or (SAG0082_RS0103105 and SAG0082_RS0104425). MetaNetX MNXR28665.
- 1-isopentadecanoyl-sn-glycerol 3-phosphate (13-methyl-tetradecanoyl, iso-C15) + fa3coa,Iso-C15:0 CoA Isopentadecanoyl-CoA → CoA + H+ + 1,2-diisopentadecanoyl-sn-glycerol 3-phosphate (13-methyl-tetradecanoyl, iso-C15) in the cytosol. isopentadecanoyl-1-acylglycerol-3-phosphate O-acyltransferase (EC 2.3.1.51), encoded by SAG0082_RS0104815. MetaNetX MNXR28674.
- CTP + H+ + 1,2-diisopentadecanoyl-sn-glycerol 3-phosphate (13-methyl-tetradecanoyl, iso-C15) → CDP-1,2-diisopentadecanoylglycerol (13-methyl-tetradecanoyl, iso-C15) + Diphosphate in the cytosol. isopentadecanoyl-phosphatidate cytidylyltransferase (EC 2.7.7.41), encoded by SAG0082_RS0108590 or WP_000664683.1. MetaNetX MNXR80504.
- CDP-1,2-diisopentadecanoylglycerol (13-methyl-tetradecanoyl, iso-C15) + Glycerol 3-phosphate → CMP + H+ + Phosphatidylglycerophosphate (13-methyltetradecanoyl, iso-C15) in the cytosol. isopentadecanoyl-CDPdiacylglycerolsn-glycerol-3-phosphate 3-phosphatidyltransferase (EC 2.7.8.5), encoded by SAG0082_RS0109395 or SAG0082_RS0100900 or WP_000239224.1. MetaNetX MNXR28719.
- H2O + Phosphatidylglycerophosphate (13-methyltetradecanoyl, iso-C15) → Phosphatidylglycerol (13-methyltetradecanoyl, iso-C15) + phosphate in the cytosol. isopentadecanoyl-Phosphatidylglycerophosphate phosphohydrolase (EC 3.1.3.27), encoded by SAG0082_RS0107830. MetaNetX MNXR28725.
- Glycerol 3-phosphate + H+ + fa6coa,Iso-C16:0 CoA Isohexadecanoyl-CoA → 1-isohexadecanoyl-sn-glycerol 3-phosphate (14-methyl-pentadecanoyl, iso-C16) + CoA in the cytosol. isohexadecanoyl-glycerol-3-phosphate O-acyltransferase (EC 2.3.1.15), encoded by WP_001021317.1 or (SAG0082_RS0103105 and SAG0082_RS0104425). MetaNetX MNXR28667.
- 1-isohexadecanoyl-sn-glycerol 3-phosphate (14-methyl-pentadecanoyl, iso-C16) + fa6coa,Iso-C16:0 CoA Isohexadecanoyl-CoA → CoA + H+ + 1,2-diisohexadecanoyl-sn-glycerol 3-phosphate (14-methyl-pentadecanoyl, iso-C16) in the cytosol. isohexadecanoyl-1-acylglycerol-3-phosphate O-acyltransferase (EC 2.3.1.51), encoded by SAG0082_RS0104815. MetaNetX MNXR28676.
- CTP + H+ + 1,2-diisohexadecanoyl-sn-glycerol 3-phosphate (14-methyl-pentadecanoyl, iso-C16) → CDP-1,2-diisohexadecanoylglycerol (14-methyl-pentadecanoyl, iso-C16) + Diphosphate in the cytosol. isohexadecanoyl-phosphatidate cytidylyltransferase (EC 2.7.7.41), encoded by WP_000664683.1 or SAG0082_RS0108590. MetaNetX MNXR80506.
- CDP-1,2-diisohexadecanoylglycerol (14-methyl-pentadecanoyl, iso-C16) + Glycerol 3-phosphate → CMP + H+ + Phosphatidylglycerophosphate (14-methylpentadecanoyl, iso-C16) in the cytosol. isohexadecanoyl-CDPdiacylglycerolsn-glycerol-3-phosphate 3-phosphatidyltransferase (EC 2.7.8.5), encoded by SAG0082_RS0109395 or SAG0082_RS0100900 or WP_000239224.1. MetaNetX MNXR28721.
- H2O + Phosphatidylglycerophosphate (14-methylpentadecanoyl, iso-C16) → Phosphatidylglycerol (14-methylpentadecanoyl, iso-C16) + phosphate in the cytosol. isohexadecanoyl-Phosphatidylglycerophosphate phosphohydrolase (EC 3.1.3.27), encoded by SAG0082_RS0107830. MetaNetX MNXR28727.
- Glycerol 3-phosphate + fa11coa, Iso-C17:0 CoA Isoheptadecanoyl-CoA → 1-isoheptadecanoyl-sn-glycerol 3-phosphate (15-methyl-hexadecanoyl, iso-C17) + CoA in the cytosol. isoheptadecanoyl-glycerol-3-phosphate O-acyltransferase (EC 2.3.1.15), encoded by WP_001021317.1 or (SAG0082_RS0104425 and SAG0082_RS0103105). MetaNetX MNXR28662.
- 1-isoheptadecanoyl-sn-glycerol 3-phosphate (15-methyl-hexadecanoyl, iso-C17) + fa11coa, Iso-C17:0 CoA Isoheptadecanoyl-CoA → CoA + 1,2-diisoheptadecanoyl-sn-glycerol 3-phosphate (15-methyl-hexadecanoyl, iso-C17) in the cytosol. isoheptadecanoyl-1-acylglycerol-3-phosphate O-acyltransferase (EC 2.3.1.51), encoded by SAG0082_RS0104815. MetaNetX MNXR28672.
- CTP + H+ + 1,2-diisoheptadecanoyl-sn-glycerol 3-phosphate (15-methyl-hexadecanoyl, iso-C17) → CDP-1,2-diisoheptadecanoylglycerol (15-methyl-hexadecanoyl, iso-C17) + Diphosphate in the cytosol. isoheptadecanoyl-phosphatidate cytidylyltransferase (EC 2.7.7.41), encoded by SAG0082_RS0108590 or WP_000664683.1. MetaNetX MNXR80501.
- CDP-1,2-diisoheptadecanoylglycerol (15-methyl-hexadecanoyl, iso-C17) + Glycerol 3-phosphate → CMP + H+ + Phosphatidylglycerophosphate (15-methyl-hexadecanoyl, iso-C17) in the cytosol. isoheptadecanoyl-CDPdiacylglycerolsn-glycerol-3-phosphate 3-phosphatidyltransferase (EC 2.7.8.5), encoded by WP_000239224.1 or SAG0082_RS0100900 or SAG0082_RS0109395. MetaNetX MNXR28716.
- H2O + Phosphatidylglycerophosphate (15-methyl-hexadecanoyl, iso-C17) → Phosphatidylglycerol (15-methyl-hexadecanoyl, iso-C17) + phosphate in the cytosol. isoheptadecanoyl-Phosphatidylglycerophosphate phosphohydrolase (EC 3.1.3.27), encoded by SAG0082_RS0107830. MetaNetX MNXR28722.
- CDP-1,2-diisoheptadecanoylglycerol (15-methyl-hexadecanoyl, iso-C17) + L-serine → CMP + H+ + Phosphatidylserine (15-methyl-hexadecanoyl, iso-C17) in the cytosol. isoheptadecanoyl-CDPdiacylglycerol-serine O-phosphatidyltransferase (EC 2.7.8.8), no gene assigned. MetaNetX MNXR28683.
- H+ + Phosphatidylserine (15-methyl-hexadecanoyl, iso-C17) → CO2 + Phosphatidylethanolamine (15-methyl-hexadecanoyl, iso-C17) in the cytosol. isoheptadecanoyl-phosphatidylserine decarboxylase (EC 4.1.1.65), no gene assigned. MetaNetX MNXR28689.
- H2O + 1,2-diisoheptadecanoyl-sn-glycerol 3-phosphate (15-methyl-hexadecanoyl, iso-C17) → 1,2-Diisoheptadecanoyl-sn-glycerol + phosphate in the cytosol. isoheptadecanoyl-phosphatidic acid phosphatase (EC 3.1.3.4), no gene assigned. MetaNetX MNXR28695.
- 1,2-Diisoheptadecanoyl-sn-glycerol + ATP → ADP + H+ + 1,2-diisoheptadecanoyl-sn-glycerol 3-phosphate (15-methyl-hexadecanoyl, iso-C17) in the cytosol. isoheptadecanoyl-Diacylglycerol kinase (EC 2.7.1.107), encoded by WP_000744293.1 or WP_000177414.1 or WP_000833762.1 or SAG0082_RS0101080. MetaNetX MNXR28710.
- CTP + Glycerol 3-phosphate + H+ → CDPglycerol + Diphosphate in the cytosol. glycerol-3-phosphate cytidylyltransferase (EC 2.7.7.39), no gene assigned. MetaNetX MNXR99874.
- Glycerol 3-phosphate + NAD+ ⇌ Dihydroxyacetone phosphate + H+ + NADH in the cytosol. Glycerol-3-Phosphate Dehydrogenase (NAD) (EC 1.1.1.94), encoded by SAG0082_RS0104275 or SAG0082_RS0104275. MetaNetX MNXR2438.
- Dihydroxyacetone phosphate + H2O → glycerone + phosphate in the cytosol. Alkaline Phosphatase (EC 3.1.3.1), encoded by QOR44_RS06790. MetaNetX MNXR662.
- Glycerol 3-phosphate + NADP+ → Dihydroxyacetone phosphate + H+ + NADPH in the cytosol. glycerol-3-phosphate dehydrogenase (NADP) (EC 1.1.1.94), encoded by SAG0082_RS0104275 or SAG0082_RS0104275. Rhea 11099; KEGG R00844; MetaNetX MNXR99877.
- Glycerol 3-phosphate + O2 → Dihydroxyacetone phosphate + Hydrogen peroxide in the cytosol. glycerol 3 phosphate oxidase (EC 1.1.3.21), encoded by SAG0082_RS0102795 or glpO. MetaNetX MNXR14674.
- CTP + D-Fructose 6-phosphate ⇌ CDP + D-Fructose 1,6-bisphosphate + H+ in the cytosol. CTP:D-fructose-6-phosphate 1-phosphotransferase, encoded by SAG0082_RS0108455.
- 1,2-Diacyl-sn-glycerol (didodecanoyl, n-C12:0) + ATP → ADP + H+ + 1,2-didodecanoyl-sn-glycerol 3-phosphate in the cytosol. diacylglycerol kinase (n-C12:0) (EC 2.7.1.107), encoded by WP_000177414.1 or WP_000744293.1 or WP_000833762.1 or SAG0082_RS0101080. MetaNetX MNXR94179.
- 1,2-Diacyl-sn-glycerol (ditetradecanoyl, n-C14:0) + ATP → ADP + H+ + 1,2-ditetradecanoyl-sn-glycerol 3-phosphate in the cytosol. diacylglycerol kinase (n-C14:0) (EC 2.7.1.107), encoded by SAG0082_RS0101080 or WP_000177414.1 or WP_000744293.1 or WP_000833762.1. MetaNetX MNXR94180.
- 1,2-Diacyl-sn-glycerol (ditetradec-7-enoyl, n-C14:1) + ATP → ADP + H+ + 1,2-ditetradec-7-enoyl-sn-glycerol 3-phosphate in the cytosol. diacylglycerol kinase (n-C14:1) (EC 2.7.1.107), encoded by WP_000833762.1 or WP_000177414.1 or WP_000744293.1 or SAG0082_RS0101080. MetaNetX MNXR94181.
- 1,2-Diacyl-sn-glycerol (dihexadecanoyl, n-C16:0) + ATP → ADP + H+ + 1,2-dihexadecanoyl-sn-glycerol 3-phosphate in the cytosol. diacylglycerol kinase (n-C16:0) (EC 2.7.1.107), encoded by WP_000744293.1 or WP_000177414.1 or WP_000833762.1 or SAG0082_RS0101080. MetaNetX MNXR82117.
- 1,2-Diacyl-sn-glycerol (dihexadec-9-enoyl, n-C16:1) + ATP → ADP + H+ + 1,2-dihexadec-9-enoyl-sn-glycerol 3-phosphate in the cytosol. diacylglycerol kinase (n-C16:1) (EC 2.7.1.107), encoded by SAG0082_RS0101080 or WP_000177414.1 or WP_000744293.1 or WP_000833762.1. MetaNetX MNXR94182.
- 1,2-Diacyl-sn-glycerol (dioctadec-11-enoyl, n-C18:1) + ATP → ADP + H+ + 1,2-dioctadec-11-enoyl-sn-glycerol 3-phosphate in the cytosol. diacylglycerol kinase (n-C18:1) (EC 2.7.1.107), encoded by WP_000177414.1 or WP_000744293.1 or WP_000833762.1 or SAG0082_RS0101080. MetaNetX MNXR94184.
- (2-Aminoethyl)phosphonate + CTP + H+ → CMP-2-aminoethylphosphonate + Diphosphate in the cytosol. Ethanolamine-Phosphate Cytidylyltransferase (EC 2.7.7.14), encoded by SAG0082_RS0107555.
- sn-Glycero-3-phosphocholine + H2O → Choline + Glycerol 3-phosphate + H+ in the cytosol. Glycerophosphodiester Phosphodiesterase (Glycerophosphocholine) (EC 3.1.4.2, 3.1.4.46), encoded by WP_001878659.1 or SAG0082_RS0105850. Rhea 16064; KEGG R01030; MetaNetX MNXR100410.
- Choline + NADP+ ⇌ betaine aldehyde + H+ + NADPH in the cytosol. Choline dehydrogenase (NADP), encoded by SAG0082_RS0103265 or WP_001200717.1 or SAG0082_RS0103270.
- ATP + Choline → ADP + choline phosphate(1-) + H+ in the cytosol. Choline Kinase (EC 2.7.1.32), encoded by WP_000659719.1 or SAG0082_RS0100215. Rhea 12840; KEGG R01021; MetaNetX MNXR96702.
- sn-Glycero-3-phosphoethanolamine + H2O → Ethanolamine + Glycerol 3-phosphate + H+ in the cytosol. Glycerophosphodiester phosphodiesterase (Glycerophosphoethanolamine) (EC 3.1.4.46), encoded by SAG0082_RS0105850 or WP_001878659.1. MetaNetX MNXR2803.
- Glycerophosphoglycerol + H2O → Glycerol 3-phosphate + Glycerol + H+ in the cytosol. Glycerophosphodiester phosphodiesterase (Glycerophosphoglycerol) (EC 3.1.4.46), encoded by WP_001878659.1 or SAG0082_RS0105850. MetaNetX MNXR69183.
- 1,2-Dianteisopentadecanoyl-sn-glycerol + ATP → ADP + H+ + 1,2-dianteisopentadecanoyl-sn-glycerol 3-phosphate (12-methyl-tetradecanoyl, anteiso-C15) in the cytosol. anteisopentadecanoyl-Diacylglycerol kinase (EC 2.7.1.107), encoded by WP_000833762.1 or WP_000744293.1 or WP_000177414.1 or SAG0082_RS0101080. MetaNetX MNXR28714.
- 1,2-Diisohexadecanoyl-sn-glycerol + ATP → ADP + H+ + 1,2-diisohexadecanoyl-sn-glycerol 3-phosphate (14-methyl-pentadecanoyl, iso-C16) in the cytosol. isohexadecanoyl-Diacylglycerol kinase (EC 2.7.1.107), encoded by SAG0082_RS0101080 or WP_000833762.1 or WP_000177414.1 or WP_000744293.1. MetaNetX MNXR28715.
- 1,2-Diisopentadecanoyl-sn-glycerol + ATP → ADP + H+ + 1,2-diisopentadecanoyl-sn-glycerol 3-phosphate (13-methyl-tetradecanoyl, iso-C15) in the cytosol. isopentadecanoyl-Diacylglycerol kinase (EC 2.7.1.107), encoded by WP_000744293.1 or WP_000177414.1 or WP_000833762.1 or SAG0082_RS0101080. MetaNetX MNXR28713.
- 1,2-Diisotetradecanoyl-sn-glycerol + ATP → ADP + H+ + 1,2-diisotetradecanoyl-sn-glycerol 3-phosphate (12-methyl-tridecanoyl, iso-C14) in the cytosol. isotetradecanoyl-Diacylglycerol kinase (EC 2.7.1.107), encoded by WP_000177414.1 or WP_000744293.1 or WP_000833762.1 or SAG0082_RS0101080. MetaNetX MNXR28712.
- 2-Acyl-Sn-Glycero-3-Phosphocholine ⇌ lysophosphatidylcholine in the cytosol. Lysolecithin 2,3-acylmutase, encoded by SAG0082_RS0110500 or glmM.
- N-methylethanolaminium phosphate(1-) + CTP + H+ ⇌ CDP-N-methylethanolamine + Diphosphate in the cytosol. CTP:N-methylethanolamine-phosphate cytidylyltransferase, encoded by SAG0082_RS0100685 or WP_001868335.1.
- CTP + O-phosphonatoethanaminium(1-) + H+ → CDP-ethanolamine(1-) + Diphosphate in the cytosol. Phosphoethanolamine Cytidyltransferase (EC 2.7.7.14), encoded by SAG0082_RS0107555. Rhea 24595; KEGG R02038; MetaNetX MNXR102498.
- 1-alkyl 2-acylglycerol + CDP-ethanolamine(1-) + H+ → 1-alkyl 2-acylglycerol 3-phosphoethanolamine + CMP + H2O in the cytosol. Alkyl Acylglycerol Phosphoethanolamine Transferase, encoded by SAG0082_RS0102725 or mraY.

Genes: SAG0082_RS0103970, fabD, SAG0082_RS0104815, SAG0082_RS0102725, mraY, QOR44_RS06790, SAG0082_RS0103265, WP_001200717.1, SAG0082_RS0103270, WP_000659719.1, SAG0082_RS0100215, SAG0082_RS0106720, SAG0082_RS0108455, WP_000177414.1, WP_000744293.1, WP_000833762.1, SAG0082_RS0101080, WP_000664683.1, SAG0082_RS0108590, SAG0082_RS0107555, WP_001021317.1, SAG0082_RS0104425, SAG0082_RS0103105, SAG0082_RS0104275, SAG0082_RS0102795, glpO, SAG0082_RS0105725, QOR44_RS09470, SAG0082_RS0102510, QOR44_RS01865, glpK, SAG0082_RS0102800, WP_001878659.1, SAG0082_RS0105850, SAG0082_RS0110500, glmM, SAG0082_RS0100685, WP_001868335.1, SAG0082_RS0107830, WP_000239224.1, SAG0082_RS0100900, SAG0082_RS0109395

Subsystem: Glycerophospholipid metabolism